One subsystem of Gut microbiome atlas model msp_1783, a genome-scale metabolic model of Fusobacterium periodonticum (metagenomic species pangenome msp_1783): 5 reactions.
The model file names no subsystems; reactions are grouped by the subsystem or pathway that their identifiers have in BiGG, VMH, KEGG or MetaCyc, so a group may be only a fragment of its pathway.

1. Carbonic acid hydro-lyase, EC 4.2.1.1
   H+ + H2CO3 <-> H2O + CO2  (cytosol)

2. Ammonia:(acceptor) oxidoreductase, EC 1.7.1.10, 1.7.99.1
   NADH + 2 H+ + Hydroxylamine -> H2O + NAD + NH3  (cytosol)

3. ATP:carbamate phosphotransferase, EC 2.7.2.2
   ADP + Carbamoylphosphate -> ATP + H+ + Carbamate  (cytosol)

4. ethylnitronate:oxygen 2-oxidoreductase (nitrite-forming), EC 1.13.12.16
   O2 + FMNH2 + Ethylnitronate -> H2O + FMN + Acetaldehyde + Nitrite  (cytosol)

5. Ammonia:ferredoxin oxidoreductase, EC 1.7.7.1
   8 H+ + Nitrite + 6 Reducedferredoxin -> 2 H2O + NH3 + 6 Oxidizedferredoxin  (cytosol)

Subsystem: Nitrogen metabolism